M_xanthus_model_V3_hdca (BondonMickael/M_xanthus-E_coli-Predation): Starch and sucrose metabolism
Organism: an organism or community that the file does not name
7 reactions and 8 genes.
The model file names no subsystems; reactions are grouped by the subsystem or pathway that their identifiers have in BiGG, VMH, KEGG or MetaCyc, so a group may be only a fragment of its pathway.

reaction | equation | compartment | EC | gene rule | PMID
rxn01134_c: Maltose alpha-D-glucosylmutase | Maltose <=> TRHL | cytosol | 5.4.99.16 | MXAN_3683 and MXAN_3684 and MXAN_0781 | -
rxn00695_c: ATP:alpha-D-glucose-1-phosphate adenylyltransferase [c] | ATP + Glucose-1-phosphate + H+ => ADPglucose + PPi | cytosol | 2.7.7.27 | MXAN_1524 | -
rxn01967_c: beta-D-Glucose 1-phosphate 1,6-phosphomutase | beta-D-Glucose 1-phosphate <=> beta-D-Glucose 6-phosphate | cytosol | 5.4.2.6 | MXAN_2697 | -
rxn08126_c: Amylomaltase (maltotriose) | Maltose + Amylotriose <=> D-Glucose + Maltotetraose | cytosol | 2.4.1.25, 3.2.1.20, 2.4.1.8, 4.2.1.131 | MXAN_0529 and MXAN_6463 | -
rxn08127_c: Amylomaltase (maltotetraose) | Maltose + Maltotetraose <=> D-Glucose + Maltopentaose | cytosol | 2.4.1.25, 3.2.1.20, 2.4.1.8, 4.2.1.131 | MXAN_0529 and MXAN_6463 | -
rxn08128_c: Amylomaltase (maltopentaose) | Maltose + Maltopentaose <=> D-Glucose + Maltohexaose | cytosol | 2.4.1.25, 3.2.1.20, 2.4.1.8, 4.2.1.131 | MXAN_0529 and MXAN_6463 | -
rxn01007_c: UDP-D-glucuronate carboxy-lyase (UDP-D-xylose-forming) [c] | H+ + UDPglucuronate => UDP-xylose + CO2 | cytosol | 4.1.1.35 | MXAN_3506 | -